One subsystem of AGORA2 Mycobacterium abscessus subsp bolletii 50594, a genome-scale metabolic model of Mycobacterium abscessus subsp bolletii 50594, version 2.01: 149 reactions and 85 genes (part 2 of 2).
Reactions are grouped by the subsystem they have in other AGORA2 strains.

- 3-Oxooctadecanoyl-[acyl-carrier protein] + H+ + NADPH <=> (R)-3-Hydroxyoctadecanoyl-[acyl-carrier protein] + NADP+ in the cytoplasm. 3-oxoacyl-[acyl-carrier-protein] reductase (n-C18:0) (EC 1.1.1.100), encoded by MASS_RS19580 or MASS_RS10445 or MASS_RS13005 or MASS_RS23875 or MASS_RS01975 or MASS_RS24630 or MASS_RS01250 or MASS_RS13680 or MASS_RS22725 or MASS_RS00530 or MASS_RS04950 or MASS_RS17160 or MASS_RS06845 or MASS_RS07310 or MASS_RS06425.
- H+ + NADPH + trans-Hexadec-2-enoyl-[acyl-carrier protein] => NADP+ + Palmitoyl-ACP (n-C16:0ACP) in the cytoplasm. enoyl-[acyl-carrier-protein] reductase (NADPH) (n-C16:0) (EC 1.3.1.10), encoded by MASS_RS04480.
- H+ + NADH + trans-octadec-2-enoyl-[acyl-carrier protein] => NAD+ + Octadecanoyl-ACP (n-C18:0ACP) in the cytoplasm. enoyl-[acyl-carrier-protein] reductase (NADH) (n-C18:0) (EC 1.3.1.9), encoded by MASS_RS13675.
- H+ + NADPH + trans-octadec-2-enoyl-[acyl-carrier protein] => NADP+ + Octadecanoyl-ACP (n-C18:0ACP) in the cytoplasm. enoyl-[acyl-carrier-protein] reductase (NADPH) (n-C18:0) (EC 1.3.1.10), encoded by MASS_RS04480.
- But-2-enoyl-[acyl-carrier protein] + H+ + NADH => Butyryl-ACP (n-C4:0ACP) + NAD+ in the cytoplasm. enoyl-[acyl-carrier-protein] reductase (NADH) (n-C4:0) (EC 1.3.1.9), encoded by MASS_RS13675.
- Butyryl-ACP (n-C4:0ACP) + H+ + Malonyl-[acyl-carrier protein] => 3-Oxohexanoyl-[acyl-carrier protein] + acyl carrier protein + CO2 in the cytoplasm. 3-oxoacyl-[acyl-carrier-protein] synthase (n-C6:0) (EC 2.3.1.41), encoded by (MASS_RS06015 or MASS_RS10835) and (MASS_RS23500 or MASS_RS10425 or MASS_RS09680 or MASS_RS10435).
- 3-Oxohexanoyl-[acyl-carrier protein] + H+ + NADPH <=> (R)-3-Hydroxyhexanoyl-[acyl-carrier protein] + NADP+ in the cytoplasm. 3-oxoacyl-[acyl-carrier-protein] reductase (n-C6:0) (EC 1.1.1.100), encoded by MASS_RS10445 or MASS_RS19580 or MASS_RS13005 or MASS_RS23875 or MASS_RS24630 or MASS_RS01975 or MASS_RS01250 or MASS_RS00530 or MASS_RS22725 or MASS_RS13680 or MASS_RS04950 or MASS_RS17160 or MASS_RS06845 or MASS_RS06425 or MASS_RS07310.
- But-2-enoyl-[acyl-carrier protein] + H+ + NADPH => Butyryl-ACP (n-C4:0ACP) + NADP+ in the cytoplasm. enoyl-[acyl-carrier-protein] reductase (NADPH) (n-C4:0) (EC 1.3.1.10), encoded by MASS_RS04480.
- 4-methyl-trans-pent-2-enoyl-ACP + H+ + NADPH => 4-methyl-pentanoyl-ACP + NADP+ in the cytoplasm. 4mtpent2eACP[c][e]:nad[c]P+ oxidoreductase (A-specific) (EC 1.3.1.10), encoded by MASS_RS04480.
- 4-methyl-pentanoyl-ACP + H+ + Malonyl-[acyl-carrier protein] => 6-methyl-3-oxo-heptanoyl-ACP + acyl carrier protein + CO2 in the cytoplasm. 4-methyl-pentanoyl-ACPmalonyl-[acyl-carrier-protein] C-acyltransferase (decarboxylating) (EC 2.3.1.41), encoded by (MASS_RS10435 or MASS_RS09680 or MASS_RS10425 or MASS_RS23500) and (MASS_RS10835 or MASS_RS06015).
- 6-methyl-3-oxo-heptanoyl-ACP + H+ + NADPH <=> 6-methyl-3-hydroxy-heptanoyl-ACP + NADP+ in the cytoplasm. 6-methyl-3-oxo-heptanoyl-ACPNADP+ oxidoreductase (EC 1.1.1.100), encoded by MASS_RS01975 or MASS_RS24630 or MASS_RS01250 or MASS_RS10445 or MASS_RS19580 or MASS_RS23875 or MASS_RS13005 or MASS_RS06845 or MASS_RS07310 or MASS_RS06425 or MASS_RS13680 or MASS_RS22725 or MASS_RS00530 or MASS_RS17160 or MASS_RS04950.
- 4-methyl-trans-pent-2-enoyl-ACP + H+ + NADH => 4-methyl-pentanoyl-ACP + NAD+ in the cytoplasm. 4-methyl-trans-pent-2-enoyl-ACPNAD+ oxidoreductase (A-specific) (EC 1.3.1.9), encoded by MASS_RS13675.
- H+ + NADH + trans-Hex-2-enoyl-[acyl-carrier protein] => Hexanoyl-ACP (n-C6:0ACP) + NAD+ in the cytoplasm. enoyl-[acyl-carrier-protein] reductase (NADH) (n-C6:0) (EC 1.3.1.9), encoded by MASS_RS13675.
- H+ + Hexanoyl-ACP (n-C6:0ACP) + Malonyl-[acyl-carrier protein] => 3-Oxooctanoyl-[acyl-carrier protein] + acyl carrier protein + CO2 in the cytoplasm. 3-oxoacyl-[acyl-carrier-protein] synthase (n-C8:0) (EC 2.3.1.41), encoded by (MASS_RS10435 or MASS_RS23500 or MASS_RS09680 or MASS_RS10425) and (MASS_RS10835 or MASS_RS06015).
- 3-Oxooctanoyl-[acyl-carrier protein] + H+ + NADPH <=> (R)-3-Hydroxyoctanoyl-[acyl-carrier protein] + NADP+ in the cytoplasm. 3-oxoacyl-[acyl-carrier-protein] reductase (n-C8:0) (EC 1.1.1.100), encoded by MASS_RS13680 or MASS_RS22725 or MASS_RS00530 or MASS_RS04950 or MASS_RS17160 or MASS_RS06845 or MASS_RS07310 or MASS_RS06425 or MASS_RS19580 or MASS_RS10445 or MASS_RS23875 or MASS_RS13005 or MASS_RS24630 or MASS_RS01975 or MASS_RS01250.
- H+ + NADPH + trans-Hex-2-enoyl-[acyl-carrier protein] => Hexanoyl-ACP (n-C6:0ACP) + NADP+ in the cytoplasm. enoyl-[acyl-carrier-protein] reductase (NADPH) (n-C6:0) (EC 1.3.1.10), encoded by MASS_RS04480.
- 6-methyl-trans-hept-2-enoyl-ACP + H+ + NADPH => 6-methyl-heptanoyl-ACP + NADP+ in the cytoplasm. 6mthept2eACP[c][e]:nad[c]P+ oxidoreductase (A-specific) (EC 1.3.1.10), encoded by MASS_RS04480.
- 6-methyl-heptanoyl-ACP + H+ + Malonyl-[acyl-carrier protein] => 8-methyl-3-oxo-nonanoyl-ACP + acyl carrier protein + CO2 in the cytoplasm. 6-methyl-heptanoyl-ACPmalonyl-[acyl-carrier-protein] C-acyltransferase (decarboxylating) (EC 2.3.1.41), encoded by (MASS_RS10435 or MASS_RS10425 or MASS_RS09680 or MASS_RS23500) and (MASS_RS06015 or MASS_RS10835).
- 8-methyl-3-oxo-nonanoyl-ACP + H+ + NADPH <=> 8-methyl-3-hydroxy-nonanoyl-ACP + NADP+ in the cytoplasm. 8-methyl-3-oxo-nonanoyl-ACPNADP+ oxidoreductase (EC 1.1.1.100), encoded by MASS_RS24630 or MASS_RS01975 or MASS_RS01250 or MASS_RS10445 or MASS_RS19580 or MASS_RS13005 or MASS_RS23875 or MASS_RS06845 or MASS_RS07310 or MASS_RS06425 or MASS_RS13680 or MASS_RS22725 or MASS_RS00530 or MASS_RS04950 or MASS_RS17160.
- 6-methyl-trans-hept-2-enoyl-ACP + H+ + NADH => 6-methyl-heptanoyl-ACP + NAD+ in the cytoplasm. 6-methyl-trans-hept-2-enoyl-ACPNAD+ oxidoreductase (A-specific) (EC 1.3.1.9), encoded by MASS_RS13675.
- H+ + NADH + trans-Oct-2-enoyl-[acyl-carrier protein] => NAD+ + Octanoyl-ACP (n-C8:0ACP) in the cytoplasm. enoyl-[acyl-carrier-protein] reductase (NADH) (n-C8:0) (EC 1.3.1.9), encoded by MASS_RS13675.
- H+ + Malonyl-[acyl-carrier protein] + Octanoyl-ACP (n-C8:0ACP) => 3-Oxodecanoyl-[acyl-carrier protein] + acyl carrier protein + CO2 in the cytoplasm. 3-oxoacyl-[acyl-carrier-protein] synthase (n-C10:0) (EC 2.3.1.41), encoded by (MASS_RS06015 or MASS_RS10835) and (MASS_RS10435 or MASS_RS23500 or MASS_RS09680 or MASS_RS10425).
- 3-Oxodecanoyl-[acyl-carrier protein] + H+ + NADPH <=> (R)-3-Hydroxydecanoyl-[acyl-carrier protein] + NADP+ in the cytoplasm. 3-oxoacyl-[acyl-carrier-protein] reductase (n-C10:0) (EC 1.1.1.100), encoded by MASS_RS22725 or MASS_RS00530 or MASS_RS13680 or MASS_RS04950 or MASS_RS17160 or MASS_RS06845 or MASS_RS07310 or MASS_RS06425 or MASS_RS10445 or MASS_RS19580 or MASS_RS13005 or MASS_RS23875 or MASS_RS24630 or MASS_RS01975 or MASS_RS01250.
- H+ + NADPH + trans-Oct-2-enoyl-[acyl-carrier protein] => NADP+ + Octanoyl-ACP (n-C8:0ACP) in the cytoplasm. enoyl-[acyl-carrier-protein] reductase (NADPH) (n-C8:0) (EC 1.3.1.10), encoded by MASS_RS04480.
- 8-methyl-trans-non-2-enoyl-ACP + H+ + NADPH => 8-methyl-nonanoyl-ACP + NADP+ in the cytoplasm. 8mtnon2eACP[c][e]:nad[c]P+ oxidoreductase (A-specific) (EC 1.3.1.10), encoded by MASS_RS04480.
- 8-methyl-nonanoyl-ACP + H+ + Malonyl-[acyl-carrier protein] => 10-methyl-3-oxo-undecanoyl-ACP + acyl carrier protein + CO2 in the cytoplasm. 8-methyl-nonanoyl-ACPmalonyl-[acyl-carrier-protein] C-acyltransferase (decarboxylating) (EC 2.3.1.41), encoded by (MASS_RS06015 or MASS_RS10835) and (MASS_RS09680 or MASS_RS10425 or MASS_RS23500 or MASS_RS10435).
- 10-methyl-3-oxo-undecanoyl-ACP + H+ + NADPH <=> 10-methyl-3-hydroxy-undecanoyl-ACP + NADP+ in the cytoplasm. 10-methyl-3-oxo-undecanoyl-ACPNADP+ oxidoreductase (EC 1.1.1.100), encoded by MASS_RS01250 or MASS_RS24630 or MASS_RS01975 or MASS_RS13005 or MASS_RS23875 or MASS_RS10445 or MASS_RS19580 or MASS_RS07310 or MASS_RS06425 or MASS_RS06845 or MASS_RS04950 or MASS_RS17160 or MASS_RS22725 or MASS_RS00530 or MASS_RS13680.
- 8-methyl-trans-non-2-enoyl-ACP + H+ + NADH => 8-methyl-nonanoyl-ACP + NAD+ in the cytoplasm. 8-methyl-trans-non-2-enoyl-ACPNAD+ oxidoreductase (A-specific) (EC 1.3.1.9), encoded by MASS_RS13675.
- 2-Methylprop-2-enoyl-CoA + H2O => (S)-3-Hydroxyisobutyryl-CoA in the cytoplasm. 3-hydroxyacyl-CoA dehydratase (3-hydroxyisobutyryl-CoA) (EC 4.2.1.17), encoded by MASS_RS06255 or MASS_RS16770 or MASS_RS19645 or MASS_RS04510 or MASS_RS04985 or MASS_RS16440 or MASS_RS05090 or MASS_RS16925 or MASS_RS15635 or MASS_RS01725 or MASS_RS19655 or MASS_RS21110 or MASS_RS04500 or MASS_RS13750 or MASS_RS12285 or MASS_RS22665 or MASS_RS07765 or MASS_RS23310 or MASS_RS23400.
- 2-methylcrotonoyl-CoA(4-) + H2O <=> (2S,3S)-3-hydroxy-2-methylbutanoyl-CoA(4-) in the cytoplasm. 2-Methylprop-2-enoyl-CoA (2-Methylbut-2-enoyl-CoA) (EC 4.2.1.17), encoded by MASS_RS23310 or MASS_RS23400 or MASS_RS21110 or MASS_RS19655 or MASS_RS04500 or MASS_RS13750 or MASS_RS12285 or MASS_RS22665 or MASS_RS07765 or MASS_RS01725 or MASS_RS15635 or MASS_RS16925 or MASS_RS16440 or MASS_RS05090 or MASS_RS04985 or MASS_RS04510 or MASS_RS16770 or MASS_RS19645 or MASS_RS04585.
- (2S,3S)-3-hydroxy-2-methylbutanoyl-CoA(4-) + NAD+ <=> 2-methylacetoacetyl-CoA(4-) + H+ + NADH in the cytoplasm. 3-hydroxyacyl-CoA dehydrogenase (2-Methylacetoacetyl-CoA) (EC 1.1.1.35), encoded by MASS_RS04585 and (MASS_RS04585 or MASS_RS03895 or MASS_RS20815 or MASS_RS03885).
- ATP + CoA + tetradecanoate (n-C14:0) => AMP + Diphosphate + Tetradecanoyl-CoA (n-C14:0CoA) in the cytoplasm. Fatty-Acid- Coenzyme A Ligase (Tetradecanoate) (EC 6.2.1.3), encoded by MASS_RS22375 or MASS_RS21105 or MASS_RS21090 or MASS_RS23255 or MASS_RS27360 or MASS_RS18305 or MASS_RS13165 or MASS_RS07030 or MASS_RS07745 or MASS_RS09880 or MASS_RS03070 or MASS_RS11560 or MASS_RS24045 or MASS_RS17205 or MASS_RS07025 or MASS_RS06975 or MASS_RS06010 or MASS_RS17925 or MASS_RS09285 or MASS_RS23930 or MASS_RS14840 or MASS_RS14835 or MASS_RS16855 or MASS_RS18495 or MASS_RS10195 or MASS_RS04865 or MASS_RS22775 or MASS_RS23305 or MASS_RS22355 or MASS_RS03405 or MASS_RS23590 or MASS_RS09625 or MASS_RS06185.
- ATP + CoA + Hexadecanoate (n-C16:0) => AMP + Palmitoyl-CoA (n-C16:0CoA) + Diphosphate in the cytoplasm. C160 Fatty Acid Activation (EC 6.2.1.3), encoded by MASS_RS18495 or MASS_RS14835 or MASS_RS16855 or MASS_RS10195 or MASS_RS04865 or MASS_RS22775 or MASS_RS09625 or MASS_RS06185 or MASS_RS23305 or MASS_RS22355 or MASS_RS03405 or MASS_RS23590 or MASS_RS17925 or MASS_RS07025 or MASS_RS06975 or MASS_RS06010 or MASS_RS23930 or MASS_RS14840 or MASS_RS09285 or MASS_RS07745 or MASS_RS13165 or MASS_RS18305 or MASS_RS07030 or MASS_RS17205 or MASS_RS09880 or MASS_RS03070 or MASS_RS11560 or MASS_RS24045 or MASS_RS21105 or MASS_RS21090 or MASS_RS22375 or MASS_RS27360 or MASS_RS23255.
- ATP + CoA + Hexadecenoate (n-C16:1) <=> AMP + Hexadecenoyl-CoA (n-C16:1CoA) + Diphosphate in the cytoplasm. Fatty-Acid- Coenzyme A Ligase (Hexadecenoate), encoded by MASS_RS17205 or MASS_RS24045 or MASS_RS11560 or MASS_RS03070 or MASS_RS09880 or MASS_RS07745 or MASS_RS07030 or MASS_RS18305 or MASS_RS13165 or MASS_RS23255 or MASS_RS27360 or MASS_RS21105 or MASS_RS21090 or MASS_RS22375 or MASS_RS06185 or MASS_RS09625 or MASS_RS23590 or MASS_RS03405 or MASS_RS22355 or MASS_RS23305 or MASS_RS04865 or MASS_RS22775 or MASS_RS10195 or MASS_RS18495 or MASS_RS14835 or MASS_RS16855 or MASS_RS14840 or MASS_RS23930 or MASS_RS09285 or MASS_RS17925 or MASS_RS06010 or MASS_RS06975 or MASS_RS07025.
- ATP + CoA + octadecanoate (n-C18:0) => AMP + Diphosphate + Stearoyl-CoA (n-C18:0CoA) in the cytoplasm. C180 Fatty Acid Activation (EC 6.2.1.3), encoded by MASS_RS07030 or MASS_RS18305 or MASS_RS13165 or MASS_RS07745 or MASS_RS11560 or MASS_RS24045 or MASS_RS09880 or MASS_RS03070 or MASS_RS17205 or MASS_RS22375 or MASS_RS21105 or MASS_RS21090 or MASS_RS23255 or MASS_RS27360 or MASS_RS22775 or MASS_RS04865 or MASS_RS16855 or MASS_RS14835 or MASS_RS18495 or MASS_RS10195 or MASS_RS22355 or MASS_RS23305 or MASS_RS23590 or MASS_RS03405 or MASS_RS09625 or MASS_RS06185 or MASS_RS06010 or MASS_RS06975 or MASS_RS07025 or MASS_RS17925 or MASS_RS09285 or MASS_RS14840 or MASS_RS23930.
- ATP + CoA + octadecenoate (n-C18:1) => AMP + Octadecenoyl-CoA (n-C18:1CoA) + Diphosphate in the cytoplasm. C181 Fatty Acid Activation (EC 6.2.1.3), encoded by MASS_RS07745 or MASS_RS07030 or MASS_RS18305 or MASS_RS13165 or MASS_RS17205 or MASS_RS11560 or MASS_RS24045 or MASS_RS09880 or MASS_RS03070 or MASS_RS21105 or MASS_RS21090 or MASS_RS22375 or MASS_RS23255 or MASS_RS27360 or MASS_RS22775 or MASS_RS04865 or MASS_RS16855 or MASS_RS14835 or MASS_RS18495 or MASS_RS10195 or MASS_RS09625 or MASS_RS06185 or MASS_RS23305 or MASS_RS22355 or MASS_RS03405 or MASS_RS23590 or MASS_RS17925 or MASS_RS06010 or MASS_RS06975 or MASS_RS07025 or MASS_RS14840 or MASS_RS23930 or MASS_RS09285.
- ATP + CoA + Fatty acid (Anteiso-C15:0) <=> fa4coa,Anteiso-C15:0 CoA Anteisopentadecanoyl-CoA + AMP + Diphosphate in the cytoplasm. fatty-acid--CoA ligase (ANTEISO15) (EC 6.2.1.3), encoded by MASS_RS17925 or MASS_RS06010 or MASS_RS07025 or MASS_RS06975 or MASS_RS14840 or MASS_RS23930 or MASS_RS09285 or MASS_RS22775 or MASS_RS04865 or MASS_RS16855 or MASS_RS14835 or MASS_RS18495 or MASS_RS10195 or MASS_RS09625 or MASS_RS06185 or MASS_RS23305 or MASS_RS22355 or MASS_RS03405 or MASS_RS23590 or MASS_RS21105 or MASS_RS21090 or MASS_RS22375 or MASS_RS27360 or MASS_RS23255 or MASS_RS07745 or MASS_RS07030 or MASS_RS18305 or MASS_RS13165 or MASS_RS17205 or MASS_RS11560 or MASS_RS24045 or MASS_RS09880 or MASS_RS03070.
- ATP + CoA + Fatty acid (Anteiso-C17:0) <=> fa12coa,Anteiso-C17:0 CoA Anteisoheptadecanoyl-CoA + AMP + Diphosphate in the cytoplasm. fatty-acid--CoA ligase (ANTEISO17) (EC 6.2.1.3), encoded by MASS_RS23930 or MASS_RS14840 or MASS_RS09285 or MASS_RS17925 or MASS_RS07025 or MASS_RS06975 or MASS_RS06010 or MASS_RS06185 or MASS_RS09625 or MASS_RS03405 or MASS_RS23590 or MASS_RS23305 or MASS_RS22355 or MASS_RS10195 or MASS_RS14835 or MASS_RS18495 or MASS_RS16855 or MASS_RS04865 or MASS_RS22775 or MASS_RS27360 or MASS_RS23255 or MASS_RS21105 or MASS_RS21090 or MASS_RS22375 or MASS_RS17205 or MASS_RS03070 or MASS_RS09880 or MASS_RS24045 or MASS_RS11560 or MASS_RS07745 or MASS_RS18305 or MASS_RS13165 or MASS_RS07030.
- ATP + CoA + Fatty acid (Iso-C14:0) <=> AMP + fa1coa,Iso-C14:0 CoA Isotetradecanoyl-CoA + Diphosphate in the cytoplasm. fatty-acid--CoA ligase (ISO14) (EC 6.2.1.3), encoded by MASS_RS10195 or MASS_RS14835 or MASS_RS16855 or MASS_RS18495 or MASS_RS04865 or MASS_RS22775 or MASS_RS23590 or MASS_RS03405 or MASS_RS23305 or MASS_RS22355 or MASS_RS06185 or MASS_RS09625 or MASS_RS07025 or MASS_RS06975 or MASS_RS06010 or MASS_RS17925 or MASS_RS09285 or MASS_RS23930 or MASS_RS14840 or MASS_RS18305 or MASS_RS13165 or MASS_RS07030 or MASS_RS07745 or MASS_RS03070 or MASS_RS09880 or MASS_RS24045 or MASS_RS11560 or MASS_RS17205 or MASS_RS22375 or MASS_RS21105 or MASS_RS21090 or MASS_RS23255 or MASS_RS27360.
- ATP + CoA + Fatty acid (Iso-C15:0) <=> AMP + fa3coa,Iso-C15:0 CoA Isopentadecanoyl-CoA + Diphosphate in the cytoplasm. fatty-acid--CoA ligase (ISO15) (EC 6.2.1.3), encoded by MASS_RS23255 or MASS_RS27360 or MASS_RS22375 or MASS_RS21105 or MASS_RS21090 or MASS_RS24045 or MASS_RS11560 or MASS_RS03070 or MASS_RS09880 or MASS_RS17205 or MASS_RS07030 or MASS_RS18305 or MASS_RS13165 or MASS_RS07745 or MASS_RS09285 or MASS_RS14840 or MASS_RS23930 or MASS_RS06010 or MASS_RS07025 or MASS_RS06975 or MASS_RS17925 or MASS_RS23590 or MASS_RS03405 or MASS_RS22355 or MASS_RS23305 or MASS_RS06185 or MASS_RS09625 or MASS_RS22775 or MASS_RS04865 or MASS_RS10195 or MASS_RS14835 or MASS_RS16855 or MASS_RS18495.
- ATP + CoA + Fatty acid (iso-C16:0) <=> AMP + fa6coa,Iso-C16:0 CoA Isohexadecanoyl-CoA + Diphosphate in the cytoplasm. fatty-acid--CoA ligase (ISO16) (EC 6.2.1.3), encoded by MASS_RS11560 or MASS_RS24045 or MASS_RS09880 or MASS_RS03070 or MASS_RS17205 or MASS_RS07030 or MASS_RS18305 or MASS_RS13165 or MASS_RS07745 or MASS_RS23255 or MASS_RS27360 or MASS_RS22375 or MASS_RS21090 or MASS_RS21105 or MASS_RS22355 or MASS_RS23305 or MASS_RS23590 or MASS_RS03405 or MASS_RS09625 or MASS_RS06185 or MASS_RS04865 or MASS_RS22775 or MASS_RS16855 or MASS_RS14835 or MASS_RS18495 or MASS_RS10195 or MASS_RS09285 or MASS_RS14840 or MASS_RS23930 or MASS_RS06010 or MASS_RS07025 or MASS_RS06975 or MASS_RS17925.
- ATP + CoA + Fatty acid (Iso-C17:0) <=> AMP + fa11coa, Iso-C17:0 CoA Isoheptadecanoyl-CoA + Diphosphate in the cytoplasm. fatty-acid--CoA ligase (ISO17) (EC 6.2.1.3), encoded by MASS_RS17205 or MASS_RS24045 or MASS_RS11560 or MASS_RS03070 or MASS_RS09880 or MASS_RS07745 or MASS_RS07030 or MASS_RS13165 or MASS_RS18305 or MASS_RS23255 or MASS_RS27360 or MASS_RS21105 or MASS_RS21090 or MASS_RS22375 or MASS_RS06185 or MASS_RS09625 or MASS_RS03405 or MASS_RS23590 or MASS_RS22355 or MASS_RS23305 or MASS_RS04865 or MASS_RS22775 or MASS_RS10195 or MASS_RS16855 or MASS_RS18495 or MASS_RS14835 or MASS_RS14840 or MASS_RS23930 or MASS_RS09285 or MASS_RS17925 or MASS_RS06010 or MASS_RS07025 or MASS_RS06975.
- Acetoacetyl-CoA + H+ + NADH <=> (S)-3-hydroxybutanoyl-CoA(4-) + NAD+ in the cytoplasm. 3-hydroxyacyl-CoA dehydrogenase (acetoacetyl-CoA) (EC 1.1.1.35), encoded by MASS_RS04585 and (MASS_RS03895 or MASS_RS04585 or MASS_RS20815 or MASS_RS03885).
- (S)-3-hydroxybutanoyl-CoA(4-) <=> crotonoyl-CoA(4-) + H2O in the cytoplasm. 3-hydroxyacyl-CoA dehydratase (3-hydroxybutanoyl-CoA) (EC 4.2.1.17), encoded by MASS_RS16925 or MASS_RS05090 or MASS_RS16440 or MASS_RS04985 or MASS_RS04510 or MASS_RS16770 or MASS_RS19645 or MASS_RS23310 or MASS_RS23400 or MASS_RS04500 or MASS_RS19655 or MASS_RS21110 or MASS_RS22665 or MASS_RS07765 or MASS_RS13750 or MASS_RS12285 or MASS_RS01725 or MASS_RS15635.
- 3-Oxohexanoyl-CoA + H+ + NADH <=> (S)-3-Hydroxyhexanoyl-CoA + NAD+ in the cytoplasm. 3-hydroxyacyl-CoA dehydrogenase (3-oxohexanoyl-CoA) (EC 1.1.1.35), encoded by MASS_RS04585 and (MASS_RS03895 or MASS_RS04585 or MASS_RS03885 or MASS_RS20815).
- 3-Oxooctanoyl-CoA + H+ + NADH <=> (S)-3-Hydroxyoctanoyl-CoA + NAD+ in the cytoplasm. 3-hydroxyacyl-CoA dehydrogenase (3-oxooctanoyl-CoA) (EC 1.1.1.35), encoded by (MASS_RS20815 or MASS_RS03885 or MASS_RS03895 or MASS_RS04585) and MASS_RS04585.
- (S)-3-Hydroxyoctanoyl-CoA <=> H2O + trans-Oct-2-enoyl-CoA in the cytoplasm. 3-hydroxyacyl-CoA dehydratase (3-hydroxyoctanoyl-CoA) (EC 4.2.1.17), encoded by MASS_RS21110 or MASS_RS19655 or MASS_RS04500 or MASS_RS12285 or MASS_RS13750 or MASS_RS22665 or MASS_RS07765 or MASS_RS23310 or MASS_RS23400 or MASS_RS15635 or MASS_RS01725 or MASS_RS16440 or MASS_RS05090 or MASS_RS16925 or MASS_RS16770 or MASS_RS19645 or MASS_RS04510 or MASS_RS04985.
- H+ + NADH + trans-Oct-2-enoyl-CoA => NAD+ + Octanoyl-CoA (n-C8:0CoA) in the cytoplasm. acyl-CoA dehydrogenase (octanoyl-CoA), reversed (EC 1.3.8.7, 1.3.8.8), encoded by MASS_RS14765 or MASS_RS17905 or MASS_RS11940 or MASS_RS03060 or MASS_RS22335 or MASS_RS21085.
- 3-Oxodecanoyl-CoA + H+ + NADH <=> (S)-3-Hydroxydecanoyl-CoA + NAD+ in the cytoplasm. 3-hydroxyacyl-CoA dehydrogenase (3-oxodecanoyl-CoA) (EC 1.1.1.35), encoded by (MASS_RS20815 or MASS_RS03885 or MASS_RS03895 or MASS_RS04585) and MASS_RS04585.
- (S)-3-Hydroxydecanoyl-CoA <=> trans-Dec-2-enoyl-CoA + H2O in the cytoplasm. 3-hydroxyacyl-CoA dehydratase (3-hydroxydecanoyl-CoA) (EC 4.2.1.17), encoded by MASS_RS01725 or MASS_RS15635 or MASS_RS23310 or MASS_RS23400 or MASS_RS04500 or MASS_RS21110 or MASS_RS19655 or MASS_RS07765 or MASS_RS22665 or MASS_RS13750 or MASS_RS12285 or MASS_RS04985 or MASS_RS04510 or MASS_RS16770 or MASS_RS19645 or MASS_RS16925 or MASS_RS05090 or MASS_RS16440.
- trans-Dec-2-enoyl-CoA + H+ + NADH => Decanoyl-CoA (n-C10:0CoA) + NAD+ in the cytoplasm. acyl-CoA dehydrogenase (decanoyl-CoA), reversed (EC 1.3.8.7, 1.3.8.8), encoded by MASS_RS17905 or MASS_RS11940 or MASS_RS14765 or MASS_RS21085 or MASS_RS22335 or MASS_RS03060.
- 3-Oxododecanoyl-CoA + H+ + NADH <=> (S)-3-Hydroxydodecanoyl-CoA + NAD+ in the cytoplasm. 3-hydroxyacyl-CoA dehydrogenase (3-oxododecanoyl-CoA) (EC 1.1.1.35), encoded by MASS_RS04585 and (MASS_RS03885 or MASS_RS20815 or MASS_RS04585 or MASS_RS03895).
- (S)-3-Hydroxydodecanoyl-CoA <=> trans-Dodec-2-enoyl-CoA + H2O in the cytoplasm. 3-hydroxyacyl-CoA dehydratase (3-hydroxydodecanoyl-CoA) (EC 4.2.1.17), encoded by MASS_RS19645 or MASS_RS16770 or MASS_RS04510 or MASS_RS04985 or MASS_RS16440 or MASS_RS05090 or MASS_RS16925 or MASS_RS15635 or MASS_RS01725 or MASS_RS12285 or MASS_RS13750 or MASS_RS22665 or MASS_RS07765 or MASS_RS21110 or MASS_RS19655 or MASS_RS04500 or MASS_RS23400 or MASS_RS23310.
- trans-Dodec-2-enoyl-CoA + H+ + NADH => Dodecanoyl-CoA (n-C12:0CoA) + NAD+ in the cytoplasm. acyl-CoA dehydrogenase (dodecanoyl-CoA), reversed (EC 1.3.8.7, 1.3.8.8), encoded by MASS_RS22335 or MASS_RS03060 or MASS_RS21085 or MASS_RS14765 or MASS_RS17905 or MASS_RS11940.
- 3-Oxotetradecanoyl-CoA + H+ + NADH <=> (S)-3-Hydroxytetradecanoyl-CoA + NAD+ in the cytoplasm. 3-hydroxyacyl-CoA dehydrogenase (3-oxotetradecanoyl-CoA) (EC 1.1.1.35), encoded by (MASS_RS03895 or MASS_RS04585 or MASS_RS20815 or MASS_RS03885) and MASS_RS04585.
- (S)-3-Hydroxytetradecanoyl-CoA <=> H2O + trans-Tetradec-2-enoyl-CoA in the cytoplasm. 3-hydroxyacyl-CoA dehydratase (3-hydroxytetradecanoyl-CoA) (EC 4.2.1.17), encoded by MASS_RS07765 or MASS_RS22665 or MASS_RS12285 or MASS_RS13750 or MASS_RS04500 or MASS_RS21110 or MASS_RS19655 or MASS_RS23400 or MASS_RS23310 or MASS_RS15635 or MASS_RS01725 or MASS_RS05090 or MASS_RS16440 or MASS_RS16925 or MASS_RS19645 or MASS_RS16770 or MASS_RS04510 or MASS_RS04985.
- H+ + NADH + trans-Tetradec-2-enoyl-CoA => NAD+ + Tetradecanoyl-CoA (n-C14:0CoA) in the cytoplasm. acyl-CoA dehydrogenase (tetradecanoyl-CoA), reversed (EC 1.3.8.7, 1.3.8.8), encoded by MASS_RS14765 or MASS_RS11940 or MASS_RS17905 or MASS_RS03060 or MASS_RS22335 or MASS_RS21085.
- 3-oxopalmitoyl-CoA(4-) + H+ + NADH <=> (S)-3-Hydroxyhexadecanoyl-CoA + NAD+ in the cytoplasm. 3-hydroxyacyl-CoA dehydrogenase (3-oxohexadecanoyl-CoA) (EC 1.1.1.35), encoded by (MASS_RS20815 or MASS_RS03885 or MASS_RS03895 or MASS_RS04585) and MASS_RS04585.
- (S)-3-Hydroxyhexadecanoyl-CoA <=> H2O + trans-Hexadec-2-enoyl-CoA in the cytoplasm. 3-hydroxyacyl-CoA dehydratase (3-hydroxyhexadecanoyl-CoA) (EC 4.2.1.17), encoded by MASS_RS01725 or MASS_RS15635 or MASS_RS23400 or MASS_RS23310 or MASS_RS22665 or MASS_RS07765 or MASS_RS12285 or MASS_RS13750 or MASS_RS04500 or MASS_RS21110 or MASS_RS19655 or MASS_RS04985 or MASS_RS04510 or MASS_RS19645 or MASS_RS16770 or MASS_RS16925 or MASS_RS05090 or MASS_RS16440.
- H+ + trans-Hexadec-2-enoyl-CoA + NADH => NAD+ + Palmitoyl-CoA (n-C16:0CoA) in the cytoplasm. acyl-CoA dehydrogenase (hexadecanoyl-CoA), irreversible (EC 1.3.8.7, 1.3.8.8), encoded by MASS_RS22335 or MASS_RS03060 or MASS_RS21085 or MASS_RS14765 or MASS_RS17905 or MASS_RS11940.
- (3S)-3-Hydroxyadipyl-CoA + NAD+ => H+ + NADH + 3-Oxoadipyl-CoA in the cytoplasm. 3-hydroxyadipyl-CoA dehydrogenase (NADH) (EC 1.1.1.35), encoded by MASS_RS04585 and (MASS_RS03895 or MASS_RS04585 or MASS_RS03885 or MASS_RS20815).
- Acetyl-ACP + H+ + Malonyl-[acyl-carrier protein] => acyl carrier protein + Acetoacetyl-ACP + CO2 in the cytoplasm. beta-ketoacyl-ACP synthase (EC 2.3.1.41), encoded by (MASS_RS10435 or MASS_RS23500 or MASS_RS09680 or MASS_RS10425) and (MASS_RS06015 or MASS_RS10835).
- Acetoacetyl-ACP + H+ + NADPH <=> (3R)-3-Hydroxyacyl-[acyl-carrier protein] + NADP+ in the cytoplasm. 3-oxoacyl-[acyl-carrier-protein] reductase (n-C4:0) (EC 1.1.1.100), encoded by MASS_RS06845 or MASS_RS07310 or MASS_RS06425 or MASS_RS13680 or MASS_RS22725 or MASS_RS00530 or MASS_RS17160 or MASS_RS04950 or MASS_RS24630 or MASS_RS01975 or MASS_RS01250 or MASS_RS10445 or MASS_RS19580 or MASS_RS13005 or MASS_RS23875.

Subsystem: Fatty acid synthesis